AGORA2 Lysinibacillus sphaericus C3 41: Respiration
Organism: Lysinibacillus sphaericus C3 41
14 reactions and 43 genes.
Reactions are grouped by the subsystem they have in other AGORA2 strains.

1. ATP synthase (four protons for one ATP) (ATPS4), EC 3.6.3.14
   ADP [cytoplasm] + 4 proton [extracellular] + hydrogenphosphate [cytoplasm] → ATP [cytoplasm] + Water [cytoplasm] + 3 proton [cytoplasm]
   Genes: 444177.5.peg.1134 and 444177.5.peg.1135 and 444177.5.peg.1136 and 444177.5.peg.1137 and 444177.5.peg.1138 and 444177.5.peg.1139 and 444177.5.peg.1140 and 444177.5.peg.1141
   MetaNetX MNXR81785

2. cytochrome oxidase bd (ubiquinol-8: 2 protons) (CYTBD), EC 1.10.3.14
   2 proton [cytoplasm] + 0.5 O2 [cytoplasm] + Ubiquinol-8 [cytoplasm] → Water [cytoplasm] + 2 proton [extracellular] + Ubiquinone-8 [cytoplasm]
   Genes: 444177.5.peg.2094 and 444177.5.peg.2095 and 444177.5.peg.2096 and 444177.5.peg.2097
   MetaNetX MNXR55178

3. menaquinol oxidase (7:2 protons) (CYTB_B3), EC 1.10.3.12
   4 proton [cytoplasm] + Menaquinol 7 [cytoplasm] + 0.5 O2 [cytoplasm] → Water [cytoplasm] + 4 proton [extracellular] + Menaquinone 7 [cytoplasm]
   Genes: (g.1506.peg.3158 or g.1506.peg.2775) and (g.1506.peg.2590 or g.1506.peg.3898) and (g.1506.peg.2662 or g.1506.peg.3745 or g.1506.peg.3610) and (g.1506.peg.3277 or g.1506.peg.2780)
   MetaNetX MNXR94323

4. Cytochrome-c reductase (menaquinol 7: 3 protons) (CYOR3), EC 1.10.2.2
   2 Ferricytochrome c [cytoplasm] + proton [cytoplasm] + Menaquinol 7 [cytoplasm] ⇌ 2 Ferrocytochrome C [cytoplasm] + 3 proton [extracellular] + Menaquinone 7 [cytoplasm]
   Genes: g.1506.peg.1234 and (g.1506.peg.1280 or g.1506.peg.1307) and g.1506.peg.1478
   MetaNetX MNXR94321

5. cytochrome-c oxidase (2 protons) (CYO1b), EC 1.9.3.1
   2 Ferrocytochrome C + 2 proton + 0.5 O2 → 2 Ferricytochrome c + Water  (cytoplasm)
   Genes: g.1506.peg.519 or g.1506.peg.666 or g.1506.peg.237 or g.1506.peg.837 or g.1506.peg.892
   MetaNetX MNXR68605

6. cytochrome-c oxidase (H+/e- = 2) (CYOO3), EC 1.9.3.1
   2 Ferrocytochrome C [cytoplasm] + 6 proton [cytoplasm] + 0.5 O2 [cytoplasm] → 2 Ferricytochrome c [cytoplasm] + Water [cytoplasm] + 4 proton [extracellular]
   Genes: g.1506.peg.837 and (g.1506.peg.666 or g.1506.peg.519) and g.1506.peg.237 and g.1506.peg.892
   MetaNetX MNXR80471

7. Fe2 NAD oxidoreductase (FE2DH)
   2 Fe2+ + proton + Nicotinamide adenine dinucleotide ⇌ 2 Fe3+ + Nicotinamide adenine dinucleotide - reduced  (cytoplasm)
   Genes: g.1506.peg.1887
   MetaNetX MNXR7459

8. flavin reductase (NAD) (FLVRx), EC 1.5.1.36, 1.5.1.41
   proton + Nicotinamide adenine dinucleotide - reduced + Riboflavin → Nicotinamide adenine dinucleotide + Reduced riboflavin  (cytoplasm)
   Genes: g.1506.peg.2420
   MetaNetX MNXR82867

9. hydrogenase (ubiquinone-8: 2 protons) (HYD1), EC 1.12.99.6
   Hydrogen [cytoplasm] + 2 proton [cytoplasm] + Ubiquinone-8 [cytoplasm] → 2 proton [extracellular] + Ubiquinol-8 [cytoplasm]
   Genes: unknown genes and g.1506.peg.3824 and g.1506.peg.3642 and unknown genes
   MetaNetX MNXR69266

10. NADH dehydrogenase (ubiquinone-8 ) (NADH5), EC 1.6.5.3
   proton + Nicotinamide adenine dinucleotide - reduced + Ubiquinone-8 → Nicotinamide adenine dinucleotide + Ubiquinol-8  (cytoplasm)
   Genes: g.1506.peg.4753 or g.1506.peg.4760 or g.1506.peg.3655 or g.1506.peg.4348 or g.1506.peg.4725
   MetaNetX MNXR83430

11. NADH dehydrogenase (demethylmenaquinone-8 & 0 protons) (NADH9), EC 1.6.5.3
   2-Demethylmenaquinone 8 + proton + Nicotinamide adenine dinucleotide - reduced → 2-Demethylmenaquinol 8 + Nicotinamide adenine dinucleotide  (cytoplasm)
   Genes: g.1506.peg.3655 or g.1506.peg.4760 or g.1506.peg.4753 or g.1506.peg.4348 or g.1506.peg.4725
   MetaNetX MNXR26765

12. Cytochrome oxidase, proton pump (Menaquinol) (CYOmq), EC 1.10.3.12
   4 proton [cytoplasm] + Menaquinol 8 [cytoplasm] + 0.5 O2 [cytoplasm] → Water [cytoplasm] + 4 proton [extracellular] + Menaquinone 8 [cytoplasm]
   Genes: (444177.5.peg.2975 and 444177.5.peg.2978) or (444177.5.peg.4059 and 444177.5.peg.4063)

13. NADH dehydrogenase (menaquinone-8 & 0 protons) (NADH10), EC 1.6.5.3
   proton + Menaquinone 8 + Nicotinamide adenine dinucleotide - reduced → Menaquinol 8 + Nicotinamide adenine dinucleotide  (cytoplasm)
   Genes: g.1506.peg.4348 or g.1506.peg.4725 or g.1506.peg.4760 or g.1506.peg.3655 or g.1506.peg.4753
   MetaNetX MNXR83428

14. cytochrome oxidase bd (menaquinol-8: 2 protons) (CYTBD2), EC 1.10.3.12
   2 proton [cytoplasm] + Menaquinol 8 [cytoplasm] + 0.5 O2 [cytoplasm] → Water [cytoplasm] + 2 proton [extracellular] + Menaquinone 8 [cytoplasm]
   Genes: 444177.5.peg.2094 and 444177.5.peg.2095 and 444177.5.peg.2096 and 444177.5.peg.2097
   MetaNetX MNXR68616